prepared_model (Unsaif/metabolic_modelling_advancements): Alanine and Aspartate Metabolism
Organism: Pseudomonas putida KT2440
9 reactions and 14 genes.
The model file names no subsystems; reactions are grouped by the subsystem or pathway that their identifiers have in BiGG, VMH, KEGG or MetaCyc, so a group may be only a fragment of its pathway.

- L-Asparagine + H2O → L-Aspartate + Ammonium in the periplasm. L-asparaginase (EC 3.5.1.38, 3.5.5.4, 3.5.1.1), encoded by ansB [PP_2453].
- L-Alanine ⇌ D-Alanine in the cytosol. Alanine racemase (EC 5.1.1.1), encoded by dadX [PP_5269] or alr [PP_3722].
- D-Alanine + FAD + H2O → FADH2 + Ammonium + Pyruvate in the cytosol. D-Amino acid dehydrogenase (EC 1.4.99.1), encoded by dadA-I [PP_4434] or dadA-II [PP_5270].
- 2-Oxoglutarate + L-Alanine ⇌ L-Glutamate + Pyruvate in the cytosol. L-alanine transaminase (EC 2.6.1.2), encoded by alaA [PP_1872] or alaC [PP_0817].
- 2-Oxoglutarate + L-Aspartate ⇌ L-Glutamate + Oxaloacetate in the cytosol. Aspartate transaminase (EC 2.6.1.1), encoded by aruH [PP_3721] or tyrB [PP_1972].
- L-Asparagine + H2O → L-Aspartate + Ammonium in the cytosol. L-asparaginase (EC 3.5.1.38, 3.5.5.4, 3.5.1.1), encoded by ansA [PP_0495] or PP_1160.
- L-Aspartate + ATP + L-Glutamine + H2O → AMP + L-Asparagine + L-Glutamate + H+ + Diphosphate in the cytosol. Asparagine synthase (glutamine-hydrolysing) (EC 6.3.5.4), encoded by asnB [PP_1750].
- L-Aspartate + H2O + O2 → Hydrogen peroxide + Ammonium + Oxaloacetate in the cytosol. L-aspartate oxidase (EC 1.4.3.2, 1.4.3.16), encoded by nadB [PP_1426].
- L-Aspartate → Fumarate + Ammonium in the cytosol. L-aspartase (EC 4.3.1.1), encoded by aspA [PP_5338].